2014_05_05_dde_model (marichards/methanococcus), a genome-scale metabolic model of Methanococcus maripaludis S2: subsystems with one or two reactions
The model file names no subsystems; reactions are grouped by the subsystem or pathway that their identifiers have in BiGG, VMH, KEGG or MetaCyc, so a group may be only a fragment of its pathway.

1. L-Lysine 2,3-aminomutase, EC 5.4.3.2
   L-Lysine <-> L-beta-Lysine  (cytosol)
   Genes: fig|267377.1.peg.861
Subsystem: Lysine degradation

1. GTP 7,8-8,9-dihydrolase, EC 3.5.4.16
   H2O + GTP -> H + Formate + 7_8-Dihydroneopterin_3'-triphosphate  (cytosol)
   Genes: fig|267377.1.peg.34
2. 1,4-dihydroxy-2-naphthoate octaprenyltransferase, EC 2.5.1.74
   H + Farnesylfarnesylgeraniol + 1-4-Dihydroxy-2-naphthoate -> CO2 + PPi + 2-Demethylmenaquinol_8  (cytosol)
   Genes: unknown gene
Subsystem: superpathway of chorismate metabolism

1. L-Alanine racemase, EC 5.1.1.1
   L-Alanine <-> D-Alanine  (cytosol)
   Genes: fig|267377.1.peg.1512
2. D-AlanineD-Alanine ligase (ADP-forming), EC 6.3.2.4
   ATP + 2 D-Alanine -> H + Phosphate + ADP + Ala-Ala  (cytosol)
   Genes: unknown gene
Subsystem: D-Alanine metabolism

1. rxn05144
   L-Glutamine + Glyceraldehyde3-phosphate + D-Ribulose5-phosphate -> 2 H + 3 H2O + Phosphate + L-Glutamate + Pyridoxal_phosphate  (cytosol)
   Genes: fig|267377.1.peg.103 or fig|267377.1.peg.1656
Subsystem: Vitamin B6 metabolism

1. Glycerol:NAD+ oxidoreductase, EC 1.1.1.-, 1.1.1.1, 1.1.1.21
   NAD + Glycerol <-> H + NADH + D-Glyceraldehyde  (cytosol)
   Genes: fig|267377.1.peg.802
2. ATP:glycerol 3-phosphotransferase, EC 2.7.1.30
   ATP + Glycerol -> ADP + Glycerol-3-phosphate  (cytosol)
   Genes: unknown gene
Subsystem: Glycerolipid metabolism

1. Acetoacetate:CoA ligase (AMP-forming), EC 6.2.1.16
   H + CoA + ATP + Acetoacetate -> PPi + AMP + Acetoacetyl-CoA  (cytosol)
   Genes: unknown gene and fig|267377.1.peg.566
Subsystem: Butanoate metabolism

1. Formate:NAD+ oxidoreductase, EC 1.17.1.9, 1.2.1.2
   Formate + NAD -> CO2 + NADH  (cytosol)
   Genes: fig|267377.1.peg.1233
2. R-Tartrate hydro-lyase, EC 4.2.1.32
   Tartrate -> H2O + Oxaloacetate  (cytosol)
   Genes: fig|267377.1.peg.1548 or fig|267377.1.peg.130
Subsystem: Glyoxylate and dicarboxylate metabolism

1. ATP:pyruvate,water phosphotransferase, EC 2.7.9.2
   H2O + ATP + Pyruvate -> H + Phosphate + Phosphoenolpyruvate + AMP  (cytosol)
   Genes: fig|267377.1.peg.1094
2. Acetyl-CoA:formate C-acetyltransferase, EC 2.3.1.54
   CoA + Pyruvate -> Acetyl-CoA + Formate  (cytosol)
   Genes: fig|267377.1.peg.580
Subsystem: Pyruvate metabolism

1. D-Fructose 6-phosphate:D-glyceraldehyde-3-phosphate glycolaldehyde, EC 2.2.1.1
   D-fructose-6-phosphate + Glyceraldehyde3-phosphate <-> D-Xylulose5-phosphate + D-Erythrose4-phosphate  (cytosol)
   Genes: fig|267377.1.peg.1113 or fig|267377.1.peg.1115
Subsystem: Carbon fixation in photosynthetic organisms

1. fatty-acid--CoA ligase (octadecanoate), EC 6.2.1.3
   H + CoA + ATP + Octadecanoate (n-C18:0) -> PPi + AMP + Stearyl CoA n C180CoA C39H66N7O17P3S  (cytosol)
   Genes: fig|267377.1.peg.566
2. fatty-acid--CoA ligase (tetradecanoate), EC 6.2.1.3
   H + CoA + ATP + Myristic_acid -> PPi + AMP + Myristoyl-CoA  (cytosol)
   Genes: fig|267377.1.peg.566
Subsystem: long-chain fatty acid activation

1. UTP:alpha-D-glucose-1-phosphate uridylyltransferase, EC 2.7.7.9
   UTP + Glucose-1-phosphate <-> PPi + UDP-glucose  (cytosol)
   Genes: fig|267377.1.peg.1091
2. UDPglucose:NAD+ oxidoreductase, EC 1.1.1.22
   H2O + 2 NAD + UDP-glucose <-> 3 H + 2 NADH + UDPglucuronate  (cytosol)
   Genes: fig|267377.1.peg.706
Subsystem: Pentose and glucuronate interconversions

1. glycinamide ribonucleotide transformylase, EC 2.1.2.-
   Formate + ATP + GAR -> H + Phosphate + ADP + N-Formyl-GAR  (cytosol)
   Genes: fig|267377.1.peg.123
Subsystem: superpathway of purine nucleotides de novo biosynthesis II

1. dihydoorotic acid dehydrogenase (quinone8), EC 1.3.3.1, 1.3.5.2
   Ubiquinone-8 + S-Dihydroorotate -> Ubiquinol-8 + Orotate  (cytosol)
   Genes: fig|267377.1.peg.439 and fig|267377.1.peg.919
Subsystem: superpathway of histidine, purine, and pyrimidine biosynthesis

1. Palmitate:CoA ligase (AMP-forming), EC 6.2.1.3
   H + CoA + ATP + Palmitate -> PPi + AMP + Palmitoyl-CoA  (cytosol)
   Genes: fig|267377.1.peg.566
2. beta-ketoacyl-ACP synthase (2), EC 2.3.1.180
   CO2 + CoA + Acetoacetyl-ACP -> H + Acetyl-CoA + Malonyl-acyl-carrierprotein-  (cytosol)
   Genes: fig|267377.1.peg.1211
Subsystem: Fatty acid biosynthesis

1. (S)-3-Hydroxy-3-methylglutaryl-CoA acetoacetyl-CoA-lyase, EC 2.3.3.10, 4.1.3.5
   Acetyl-CoA + H2O + Acetoacetyl-CoA -> H + CoA + HMG-CoA  (cytosol)
   Genes: fig|267377.1.peg.1211
Subsystem: Synthesis and degradation of ketone bodies

1. UDPglucose 4-epimerase, EC 5.1.3.2
   UDP-glucose <-> UDP-galactose  (cytosol)
   Genes: fig|267377.1.peg.1090
Subsystem: Galactose metabolism

1. L-Phenylalanine:2-oxoglutarate aminotransferase, EC 2.6.1.1, 2.6.1.5, 2.6.1.57
   2-Oxoglutarate + L-Phenylalanine <-> L-Glutamate + Phenylpyruvate  (cytosol)
   Genes: fig|267377.1.peg.1072 or (fig|267377.1.peg.1216 and fig|267377.1.peg.1527)
Subsystem: Phenylalanine metabolism

1. dTDP-4-amino-4,6-dideoxy-D-glucose:2-oxoglutarate aminotransferase, EC 2.6.1.33
   2-Oxoglutarate + dTDP-4-amino-4_6-dideoxy-D-glucose <-> L-Glutamate + dTDP-4-oxo-6-deoxy-D-glucose  (cytosol)
   Genes: fig|267377.1.peg.351
Subsystem: Polyketide sugar unit biosynthesis

1. succinate dehydrogenase (irreversible), EC 1.3.5.1, 1.3.99.1
   Succinate + Ubiquinone-8 <-> Fumarate + Ubiquinol-8  (cytosol)
   Genes: (fig|267377.1.peg.1277 and fig|267377.1.peg.1067) or fig|267377.1.peg.1277
Subsystem: aerobic respiration I (cytochrome c)

1. UDP-N-acetylglucosamine:undecaprenylphosphate N-acetylglucosamine -1-phosphate transferase, EC 2.7.8.33
   UDP-N-acetylglucosamine + Undecaprenylphosphate <-> UMP + Undecaprenyl_diphospho_N-acetyl-glucosamine  (cytosol)
   Genes: fig|267377.1.peg.1423
Subsystem: enterobacterial common antigen biosynthesis

1. Farnesyl diphosphate:Isopentenyl diphosphate farnesyl transferase, EC 2.5.1.-
   Isopentenyldiphosphate + Farnesyldiphosphate -> PPi + trans_trans_cis-Geranylgeranyl_diphosphate  (cytosol)
   Genes: fig|267377.1.peg.1345
Subsystem: rubber biosynthesis

1. Succinate:(acceptor) oxidoreductase, EC 1.3.99.1
   Fumarate + FADH2 -> Succinate + FAD  (cytosol)
   Genes: fig|267377.1.peg.1277 and unknown gene and fig|267377.1.peg.1067
Subsystem: Carbon fixation pathways in prokaryotes

1. Pyrophosphate phosphohydrolase, EC 3.6.1.1
   H2O + PPi -> 2 H + 2 Phosphate  (cytosol)
   Genes: fig|267377.1.peg.219
Subsystem: (aminomethyl)phosphonate degradation

1. carbamate hydro-lyase, EC 3.5.1.110, 4.2.1.104
   2 H + Carbamate <-> CO2 + NH3  (cytosol)
   Genes: unknown gene
2. Carbonic acid hydro-lyase, EC 4.2.1.1
   CO2 + H2O -> H + H2CO3  (cytosol)
   Genes: fig|267377.1.peg.1299
Subsystem: Nitrogen metabolism

1. L-2-amino-3-oxobutanoate decarboxylation (spontaneous)
   CO2 + Aminoacetone <-> H + L-2-Amino-acetoacetate  (cytosol)
   Genes: unknown gene
Subsystem: aminopropanol phosphate biosynthesis II

1. hydrogen-sulfide:NADP+ oxidoreductase, EC 1.8.1.2, 1.8.2.2
   4 H + Sulfite + 3 NADPH -> 3 H2O + 3 NADP + H2S  (cytosol)
   Genes: fig|267377.1.peg.78
Subsystem: Sulfur metabolism

1. acyl-[acyl-carrier-protein] synthetase  (n-C18:0), EC 6.2.1.20
   H + ATP + Octadecanoate (n-C18:0) + ACP -> PPi + AMP + Octadecanoyl-ACP  (cytosol)
   Genes: unknown gene
Subsystem: heptadecane biosynthesis

1. L-Aspartate-4-semialdehyde hydro-lyase (adding pyruvate and, EC 4.2.1.52
   L-Aspartate4-semialdehyde + Pyruvate -> H + 2 H2O + Dihydrodipicolinate  (cytosol)
   Genes: fig|267377.1.peg.576
Subsystem: L-lysine biosynthesis I

1. (S)-3-methyl-2-oxopentanoate:NAD+ 2-oxidoreductase, EC 1.2.1.-, 1.2.1.25
   CoA + NAD + 3MOP -> CO2 + NADH + 2-Methylbutyryl-CoA  (cytosol)
   Genes: unknown gene
Subsystem: L-isoleucine degradation I

1. 4-Methyl-2-oxopentanoate:NAD+ oxidoreductase, EC 1.2.1.25
   CoA + NAD + 4MOP -> CO2 + NADH + Isovaleryl-CoA  (cytosol)
   Genes: unknown gene
Subsystem: L-leucine degradation I

1. heptosyltransferase I (LPS core synthesis), EC 2.4.-.-
   ADP-L-glycero-D-manno-heptose + kdo2-lipid_a -> ADP + heptosyl-kdo2-lipidA  (cytosol)
   Genes: unknown gene
2. heptosyltransferase II (LPS core synthesis), EC 2.-.-.-
   ADP-L-glycero-D-manno-heptose + heptosyl-kdo2-lipidA -> ADP + heptosyl-heptosyl-kdo2-lipidA  (cytosol)
   Genes: unknown gene
Subsystem: Lipid A-core biosynthesis (E. coli K-12)

1. Taurine, 2-oxoglutarate:O2 oxidoreductase (sulfite-forming), EC 1.14.11.17
   2-Oxoglutarate + O2 + Taurine -> CO2 + Sulfite + Succinate + Aminoacetaldehyde  (cytosol)
   Genes: unknown gene
2. ATP:acetate phosphotransferase, EC 2.7.2.1, 2.7.2.15
   ADP + Acetylphosphate -> H + Acetate + ATP  (cytosol)
   Genes: unknown gene
Subsystem: Taurine and hypotaurine metabolism

1. sn-Glycerol-3-phosphate:NAD+ 2-oxidoreductase, EC 1.1.1.8, 1.1.1.94
   H + NADH + Glycerone-phosphate -> NAD + Glycerol-3-phosphate  (cytosol)
   Genes: unknown gene
Subsystem: Glycerophospholipid metabolism

1. D-Arabinose-5-phosphate ketol-isomerase, EC 5.3.1.13
   D-Ribulose5-phosphate -> D-Arabinose5-phosphate  (cytosol)
   Genes: fig|267377.1.peg.1016
Subsystem: superpathway of (Kdo)2-lipid A biosynthesis

1. L-Aspartate 1-carboxy-lyase, EC 4.1.1.11, 4.1.1.15
   H + L-Aspartate -> CO2 + beta-Alanine  (cytosol)
   Genes: unknown gene
2. (R)-Pantoate:beta-alanine ligase (AMP-forming), EC 6.3.2.1
   ATP + Pantoate + beta-Alanine -> PPi + AMP + PAN  (cytosol)
   Genes: fig|267377.1.peg.87
Subsystem: beta-Alanine metabolism

1. GGTT, EC 2.5.1.81
   Isopentenyldiphosphate + Geranylgeranyl_diphosphate -> PPi + pendp  (cytosol)
   Genes: fig|267377.1.peg.45
Subsystem: ophiobolin F biosynthesis

1. Acetyl-CoA:acetyl-CoA C-acetyltransferase, EC 2.3.1.9
   2 Acetyl-CoA -> CoA + Acetoacetyl-CoA  (cytosol)
   Genes: fig|267377.1.peg.1212
Subsystem: Fatty Acid Degradation

1. GramNegativeBiomass auto biomass
   0.246697 L-Arginine + 0.00309647 CoA + 0.127801 L-Methionine + 35.5403 H2O + 0.427934 L-Alanine + 0.211073 L-Threonine + 0.00309647 NADP + 0.00309647 Mg + 0.00309647 Menaquinone_8 + 0.00309647 NAD + 0.00309647 Riboflavin + 40.1102 ATP + 0.200831 L-Aspartate + 0.50987 Glycine + 0.285438 L-Lysine + 0.179456 L-Serine + 0.00309647 Siroheme + 0.00309647 Fe2 + 0.0841036 CTP + 0.135407 GTP + 0.00309647 Putrescine + 0.00309647 Spermidine + 0.219088 L-Glutamate + 0.219088 L-Glutamine + 0.0214393 dATP + 0.0761465 L-Cysteine + 0.0214393 TTP + 0.375389 L-Leucine + 0.00309647 K + 0.00309647 S-Adenosyl-L-methionine + Protein_biosynthesis + 0.0908319 UTP + 0.120677 L-Tyrosine + DNA_replication + 0.00309647 Co2 + 0.200831 L-Asparagine + 0.00309647 FAD + 0.00309647 Ubiquinone-8 + 0.0250106 Bactoprenyl_diphosphate + 0.0472019 L-Tryptophan + 0.0106076 dCTP + 0.00309647 Pyridoxal_phosphate + 0.184355 L-Proline + 0.00309647 TPP + RNA_transcription + 0.241799 L-Isoleucine + 0.154519 L-Phenylalanine + 0.0106076 dGTP + 0.0792636 L-Histidine + 0.00309647 Cl- + 0.352233 L-Valine + 0.00309647 Sulfate + 0.00309647 2-Demethylmenaquinone_8 + 0.00309647 fe3 + 0.00309647 Mn2 + 0.0250106 Peptidoglycan_polymer_n_subunits + 0.010648 Isoheptadecanoylcardiolipin_B._subtilis + 0.010648 Stearoylcardiolipin_B._subtilis + 0.00309647 Cu2 + 0.010648 Diisoheptadecanoylphosphatidylethanolamine + 0.010648 Diisoheptadecanoylphosphatidylglycerol + 0.00309647 GSH + 0.010648 Dianteisoheptadecanoylphosphatidylethanolamine + 0.00309647 Ca2 + 0.010648 Dianteisoheptadecanoylphosphatidylglycerol + 0.00309647 5-Methyltetrahydrofolate + 0.00309647 Tetrahydrofolate + 0.0250106 core_oligosaccharide_lipid_A + 0.010648 Phosphatidylglycerol_dioctadecanoyl + 0.00309647 Calomide + 0.010648 Anteisoheptadecanoylcardiolipin_B._subtilis + 0.00309647 ACP + 0.010648 phosphatidylethanolamine_dioctadecanoyl + 0.00309647 10-Formyltetrahydrofolate + 0.00309647 Heme + 0.00309647 Zn2 -> 40 H + 39.9969 Phosphate + 40 ADP + 0.484612 PPi + 0.00309647 Dimethylbenzimidazole + 0.00309647 apo-ACP + Biomass + 0.0250106 Peptidoglycan_polymer_n-1_subunits + 0.00309647 Cobinamide  (cytosol)
Subsystem: Exchange